One subsystem of AGORA2 Salmonella enterica subsp enterica serovar Agona str 13 E 05, a genome-scale metabolic model of Salmonella enterica subsp enterica serovar Agona str 13 E 05, version 2.01: 44 reactions and 68 genes.

1. 1-Pyrroline-4-hydroxy-2-carboxylate aminohydrolase (decyclizing), EC 3.5.4.22
   1-Pyrroline-4-hydroxy-2-carboxylate + Water + proton <=> 2,5-Dioxopentanoate + Ammonium  (cytosol)
   Genes: SA13_RS09080

2. 5-deoxyadenosine nuclosidase
   5-Deoxyadenosine + Water => 5-deoxyribose + Adenine  (cytosol)

3. acetylornithine transaminase, EC 2.6.1.11
   N(2)-acetyl-L-ornithine + 2-Oxoglutarate <=> 2-acetamido-5-oxopentanoate + L-glutamate  (cytosol)
   Genes: 1265638.3.4195_7.peg

4. glutamate 5-kinase, EC 2.7.2.11
   ATP + L-glutamate => ADP + L-Glutamate 5-phosphate  (cytosol)
   Genes: 1265638.3.3245.peg

5. Glutamate-5-semialdehyde dehydrogenase, reversible, EC 1.2.1.41
   L-Glutamate 5-phosphate + proton + Nicotinamide adenine dinucleotide phosphate - reduced <=> L-Glutamate 5-semialdehyde + Nicotinamide adenine dinucleotide phosphate + hydrogenphosphate  (cytosol)
   Genes: SA13_RS21590

6. ornithine transacetylase, EC 2.3.1.35
   N(2)-acetyl-L-ornithine + L-glutamate <=> N-acetyl-L-glutamate(2-) + Ornithine  (cytosol)
   Genes: 1265638.3.4196.peg

7. acetylglutamate kinase, EC 2.7.2.8
   N-acetyl-L-glutamate(2-) + ATP => N-acetyl-L-gamma-glutamyl phosphate(3-) + ADP  (cytosol)
   Genes: (WP_001068660.1 or SA13_RS25700) or (WP_001068660.1 or SA13_RS25700)

8. L-Arginine:glycine amidinotransferase
   4-Aminobutanoate + L-arginine <=> 4-Guanidinobutanoate + Ornithine  (cytosol)
   Genes: SA13_RS25730 or WP_000130175.1 or SA13_RS15940 or SA13_RS18090

9. 4-Guanidinobutanoate amidinohydrolase
   4-Guanidinobutanoate + Water <=> 4-Aminobutanoate + Urea  (cytosol)
   Genes: SA13_RS15020 or WP_001180680.1

10. Adenosylmethionine Decarboxylase, EC 4.1.1.50
   S-Adenosyl-L-methionine + proton => S-Adenosylmethioninamine + Carbon dioxide  (cytosol)
   Genes: SA13_RS26790

11. allophanate hydrolase, EC 3.5.1.54
   Allophanate + Water + 3 proton => 2 Carbon dioxide + 2 Ammonium  (cytosol)
   Genes: SA13_RS08485 and SA13_RS08480

12. amidase, EC 3.5.1.4
   4-Guanidinobutanamide + Water => 4-Guanidinobutanoate + Ammonium  (cytosol)
   Genes: SA13_RS21520

13. amidase, EC 3.5.1.4
   Water + 2-Phenylacetamide => Ammonium + phenylacetate  (cytosol)
   Genes: SA13_RS21520

14. amidase, EC 3.5.1.4
   Acetamide + Water => Acetate + Ammonium  (cytosol)
   Genes: SA13_RS21520

15. amidase, EC 3.5.1.4
   Acrylamide + Water => acrylate + Ammonium  (cytosol)
   Genes: SA13_RS21520

16. Arginine deiminase, EC 3.5.3.6
   L-arginine + Water => L-citrulline + Ammonium  (cytosol)
   Genes: (WP_000410847.1 or SA13_RS18750) or (SA13_RS18750 or WP_000410847.1)

17. arginine decarboxylase, EC 4.1.1.19
   L-arginine + proton => agmatinium(2+) + Carbon dioxide  (cytosol)
   Genes: SA13_RS19615 or SA13_RS11585 or (WP_001278580.1 or WP_000978690.1)

18. agmatinase, EC 3.5.3.11
   agmatinium(2+) + Water => Putrescine + Urea  (cytosol)
   Genes: WP_000105550.1 or SA13_RS11540

19. Spermidine:putrescine 4-aminobutyltransferase
   Putrescine + Spermidine <=> trimethylenediaminium + Homospermidine  (cytosol)
   Genes: SA13_RS25780 or WP_000197213.1

20. Putrescine:putrescine 4-aminobutyltransferase (ammonia-forming)
   2 Putrescine <=> Homospermidine + Ammonium  (cytosol)
   Genes: WP_000197213.1 or SA13_RS25780

21. Putrescine Transaminase, EC 2.6.1.29
   2-Oxoglutarate + Putrescine => 4-Aminobutanal + L-glutamate  (cytosol)
   Genes: WP_000581214.1 or SA13_RS15555

22. Arginine racemase
   L-arginine <=> D-arginine  (cytosol)
   Genes: SA13_RS07705 or SA13_RS26045

23. Arginine succinyltransferase, EC 2.3.1.109
   L-arginine + Succinyl-CoA => Coenzyme A + proton + N2-Succinyl-L-arginine  (cytosol)
   Genes: WP_001263885.1 or SA13_RS22390

24. Succinylarginine dihydrolase, EC 2.6.1.69
   2 Water + 2 proton + N2-Succinyl-L-arginine => Carbon dioxide + 2 Ammonium + N2-Succinyl-L-ornithine  (cytosol)
   Genes: (WP_000123949.1 or SA13_RS22380) or (WP_000410847.1 or SA13_RS18750)

25. Succinylornithine transaminase, EC 2.6.1.81
   2-Oxoglutarate + N2-Succinyl-L-ornithine => L-glutamate + N2-Succinyl-L-glutamate 5-semialdehyde  (cytosol)
   Genes: SA13_RS22395

26. Succinylglutamic semialdehyde dehydrogenase, EC 1.2.1.71
   Water + Nicotinamide adenine dinucleotide + N2-Succinyl-L-glutamate 5-semialdehyde => 2 proton + Nicotinamide adenine dinucleotide - reduced + N2-Succinyl-L-glutamate  (cytosol)
   Genes: SA13_RS22385

27. Succinylglutamate desuccinylase, EC 3.5.1.96
   Water + N2-Succinyl-L-glutamate => L-glutamate + Succinate  (cytosol)
   Genes: (SA13_RS22375 or WP_000368450.1) or (WP_000368450.1 or SA13_RS22375)

28. Carbamate kinase, EC 2.7.2.2
   ATP + Carbon dioxide + Ammonium <=> ADP + Carbamoyl phosphate + 2 proton  (cytosol)
   Genes: SA13_RS09645 or WP_000428749.1 or WP_000855343.1 or SA13_RS18755

29. N-acetylornithine carbamoyltransferase, EC 2.1.3.9
   N(2)-acetyl-L-ornithine + Carbamoyl phosphate => N-Acetyl-L-citrulline + hydrogenphosphate  (cytosol)
   Genes: WP_000098645.1 or SA13_RS15945 or WP_000593034.1 or WP_000087326.1 or SA13_RS11530

30. Creatinine iminohydrolase
   creatinine + Water + proton <=> N-Methylhydantoin + Ammonium  (cytosol)
   Genes: SA13_RS20350 or WP_001176284.1

31. L-Erythro-4-Hydroxyglutamate:2-Oxoglutarate Aminotransferase, EC 2.6.1.1
   2-Oxoglutarate + erythro-4-hydroxy-L-glutamate(1-) => 4-hydroxy-2-oxoglutarate(2-) + L-glutamate  (cytosol)
   Genes: WP_000462653.1 or SA13_RS21910

32. 2-dehydro-3-deoxy-phosphogluconate aldolase, EC 4.1.2.14
   4-hydroxy-2-oxoglutarate(2-) <=> glyoxylate + Pyruvate  (cytosol)
   Genes: ((SA13_RS13625 or SA13_RS17145 or SA13_RS18850) and SA13_RS17145) or (SA13_RS13625 or SA13_RS17145 or SA13_RS18850)

33. gamma-glutamyl-gamma aminobutyric acid dehydrogenase, EC 1.2.1.-
   gamma-glutamyl-gamma-butyraldehyde + Water + Nicotinamide adenine dinucleotide phosphate <=> gamma-glutamyl-gamma aminobutyric acid + 2 proton + Nicotinamide adenine dinucleotide phosphate - reduced  (cytosol)
   Genes: SA13_RS14750 or WP_000799940.1 or WP_001289141.1

34. Gamma-glutamyl-gamma aminobutyric acid dehydrogenase, NAD, EC 1.2.1.-
   gamma-glutamyl-gamma-butyraldehyde + Water + Nicotinamide adenine dinucleotide <=> gamma-glutamyl-gamma aminobutyric acid + 2 proton + Nicotinamide adenine dinucleotide - reduced  (cytosol)
   Genes: WP_001289141.1 or WP_000799940.1 or SA13_RS14750

35. S-Adenosyl-L-methionine:[myelin-basic-protein]-arginine N-omega methyltransferase
   S-Adenosyl-L-methionine + [Myeline basic protein] L-arginine <=> S-Adenosyl-L-homocysteine + proton + [Myeline basic protein] N(omega)-methyl-L-arginine  (cytosol)
   Genes: WP_000095952.1

36. methylthioadenosine nucleosidase, EC 3.2.2.16
   5-Methylthioadenosine + Water => 5-Methylthio-D-ribose + Adenine  (cytosol)
   Genes: SA13_RS27255 and SA13_RS27255

37. L-ProlineNADP+ 5-oxidoreductase, EC 1.5.1.2
   Nicotinamide adenine dinucleotide phosphate + L-proline <=> 1-Pyrroline-5-carboxylate + 2 proton + Nicotinamide adenine dinucleotide phosphate - reduced  (cytosol)
   Genes: WP_000412193.1 or SA13_RS08940

38. L-ProlineNAD+ 5-Oxidoreductase, EC 1.5.1.2, 1.5.99.8
   Nicotinamide adenine dinucleotide + L-proline => 1-Pyrroline-5-carboxylate + 2 proton + Nicotinamide adenine dinucleotide - reduced  (cytosol)
   Genes: WP_000412193.1 or SA13_RS08940

39. Proline Dehydrogenase, EC 1.5.-.-, 1.5.99.8
   Flavin adenine dinucleotide oxidized + L-proline => 1-Pyrroline-5-carboxylate + Flavin adenine dinucleotide reduced + proton  (cytosol)
   Genes: SA13_RS22245 or SA13_RS28585

40. Proline dehydrogenase (trans-4-Hydroxy-L-proline), EC 1.5.99.8
   trans-4-hydroxy-L-proline + Flavin adenine dinucleotide oxidized <=> L-1-Pyrroline-3-hydroxy-5-carboxylate + Flavin adenine dinucleotide reduced + proton  (cytosol)
   Genes: SA13_RS28585 or SA13_RS22245

41. Glutathionylspermidine amidase, EC 3.5.1.78
   Glutathionylspermidine + Water => Reduced glutathione + Spermidine  (cytosol)
   Genes: SA13_RS11825

42. Glutathionylspermidine synthetase, EC 6.3.1.8
   ATP + Reduced glutathione + Spermidine => ADP + Glutathionylspermidine + proton + hydrogenphosphate  (cytosol)
   Genes: WP_000442833.1 or SA13_RS11825

43. Spermidine acetyltransferase, EC 2.3.1.57
   Acetyl-CoA + Spermidine => N(1)-acetylspermidinium(2+) + Coenzyme A + proton  (cytosol)
   Genes: SA13_RS21400 or WP_000199997.1

44. Spermidine acetyltransferase (N8), EC 2.3.1.57, 2.6.1.29
   Acetyl-CoA + Spermidine => Coenzyme A + proton + N(8)-acetylspermidinium(2+)  (cytosol)
   Genes: WP_000199997.1 or SA13_RS21400

Subsystem: Arginine and proline metabolism